Glutathione metabolism in Yarrowia lipolytica
Subsystem of v4.1.2 (Halion1/dFBA-Y.lipo), a genome-scale metabolic model of Yarrowia lipolytica. It holds 23 reactions and 21 genes.

1. glutathione oxidoreductase (y000482), EC 1.8.1.7
   glutathione disulfide + H+ + NADPH -> 2 glutathione + NADP(+)  (mitochondrion)
   Genes: YALI0F21219g and YALI0E18029g
   Evidence: PMID 14672937
   KEGG R00115
   Note: Reaction included due to orthology with S. cerevisiae gene, added by getModelFromHomology

2. isocitrate dehydrogenase (y002131), EC 1.1.1.42
   isocitrate + NADP(+) -> 2-oxoglutarate + CO2 + NADPH  (mitochondrion)
   Genes: YALI0F04095g
   Evidence: PMID 1989987, 8099357
   KEGG R00267
   Note: Reaction included due to bidirectional BLAST with S. cerevisiae gene, added by getModelFromHomology

3. isocitrate dehydrogenase (NADP+), peroxisomal (y000661), EC 1.1.1.42
   isocitrate + NADP(+) -> 2-oxoglutarate + CO2 + NADPH  (peroxisome)
   Genes: YALI0F04095g
   Evidence: PMID 9175438
   KEGG R00267
   Note: Reaction included due to orthology and bidirectional BLAST with S. cerevisiae gene, added by getModelFromHomology

4. ornithine decarboxylase (y000817), EC 4.1.1.17
   H+ + ornithine -> CO2 + putrescine  (cytoplasm)
   Genes: YALI0B11330g
   Note: Reaction included due to bidirectional BLAST with S. cerevisiae gene, added by getModelFromHomology

5. spermidine synthase (y001001), EC 2.5.1.16
   putrescine + S-adenosylmethioninamine -> 5'-S-methyl-5'-thioadenosine + H+ + spermidine  (cytoplasm)
   Genes: YALI0E04763g or YALI0E33143g
   KEGG R01920

6. spermine synthase (y001002), EC 2.5.1.22
   S-adenosylmethioninamine + spermidine -> 5'-S-methyl-5'-thioadenosine + H+ + spermine  (cytoplasm)
   Genes: YALI0E04763g or YALI0E33143g
   KEGG R02869

7. ribonucleotide reductase (y000974), EC 1.17.4.1
   ADP + TRX1 -> dADP + H2O + TRX1 disulphide  (cytoplasm)
   Genes: YALI0B03630g or YALI0D03333g or YALI0F31735g
   KEGG R02017

8. ribonucleotide reductase (y000975), EC 1.17.4.1
   ADP + TRX1 -> dADP + H2O + TRX1 disulphide  (nucleus)
   Genes: YALI0B03630g or YALI0D03333g or YALI0F31735g
   KEGG R02017

9. ribonucleotide reductase (y000976), EC 1.17.4.1
   CDP + TRX1 -> dCDP + H2O + TRX1 disulphide  (cytoplasm)
   Genes: YALI0B03630g or YALI0D03333g or YALI0F31735g
   KEGG R02024

10. ribonucleotide reductase (y000977), EC 1.17.4.1
   CDP + TRX1 -> dCDP + H2O + TRX1 disulphide  (nucleus)
   Genes: YALI0B03630g or YALI0D03333g or YALI0F31735g
   KEGG R02024

11. ribonucleotide reductase (y000978), EC 1.17.4.1
   GDP + TRX1 -> dGDP + H2O + TRX1 disulphide  (cytoplasm)
   Genes: YALI0B03630g or YALI0D03333g or YALI0F31735g
   KEGG R02019

12. ribonucleotide reductase (y000979), EC 1.17.4.1
   GDP + TRX1 -> dGDP + H2O + TRX1 disulphide  (nucleus)
   Genes: YALI0B03630g or YALI0D03333g or YALI0F31735g
   KEGG R02019

13. thioredoxin reductase (NADPH) (y001039), EC 1.8.1.7, 1.8.1.9
   H+ + NADPH + TRX1 disulphide -> NADP(+) + TRX1  (mitochondrion)
   Genes: (YALI0F01496g and YALI0D27126g) or (YALI0F01496g and YALI0E18029g)
   Evidence: PMID 15701801
   KEGG R02016
   Note: Reaction included due to orthology and bidirectional BLAST with S. cerevisiae gene, added by getModelFromHomology, manual curated grRules

14. 5-oxo-L-proline amidohydrolase (ATP-hydrolysing) (y300058), EC 3.5.2.9
   ATP + 2 H2O + 5-oxoproline -> ADP + L-glutamate + phosphate  (cytoplasm)
   Genes: YALI0E02398g
   Note: Reaction included from KEGG

15. gamma-glutamylcysteine synthetase (y000460), EC 6.3.2.2
   ATP + L-cysteine + L-glutamate -> ADP + H+ + L-gamma-glutamyl-L-cysteine + phosphate  (cytoplasm)
   Genes: YALI0E30129g
   KEGG R00894
   Note: Reaction included due to orthology and bidirectional BLAST with S. cerevisiae gene, added by getModelFromHomology

16. glutathione synthetase (y000485), EC 6.3.2.3
   ATP + L-gamma-glutamyl-L-cysteine + L-glycine -> ADP + glutathione + H+ + phosphate  (cytoplasm)
   Genes: YALI0C17831g
   KEGG R00497
   Note: Reaction included due to orthology and bidirectional BLAST with S. cerevisiae gene, added by getModelFromHomology

17. g-glutamyltransferase (y000457), EC 2.3.2.2, 3.4.19.13
   glutathione + L-alanine -> L-cysteinylglycine + L-gamma-glutamyl-L-alanine  (cytoplasm)
   Genes: YALI0C11363g
   Note: Reaction included due to orthology with S. cerevisiae gene, added by getModelFromHomology

18. glutathione gamma-glutamylaminopeptidase (y300063), EC 3.4.19.13
   glutathione + H2O <-> L-cysteinylglycine + L-glutamate  (cytoplasm)
   Genes: YALI0C11363g or YALI0C20669g
   Note: Reaction included from KEGG

19. glutathione peridoxase (y000483), EC 1.11.1.15, 1.11.1.9
   2 glutathione + hydrogen peroxide <-> glutathione disulfide + 2 H2O  (cytoplasm)
   Genes: YALI0C05467g or YALI0E02310g
   KEGG R00274
   Note: Reaction included due to orthology with S. cerevisiae gene, added by getModelFromHomology

20. glutathione oxidoreductase (y000481), EC 1.8.1.7
   glutathione disulfide + H+ + NADPH -> 2 glutathione + NADP(+)  (cytoplasm)
   Genes: (YALI0C05467g and YALI0E18029g) or (YALI0B13398g and YALI0E18029g)
   KEGG R00115
   Note: Reaction included due to orthology and bidirectional BLAST with S. cerevisiae gene, added by getModelFromHomology, manual curated grRules

21. glucose 6-phosphate dehydrogenase (y000466), EC 1.1.1.49
   D-glucose 6-phosphate + NADP(+) -> 6-O-phosphono-D-glucono-1,5-lactone + H+ + NADPH  (cytoplasm)
   Genes: YALI0E22649g
   Evidence: PMID 2269430
   KEGG R00835
   Note: Reaction included due to orthology and bidirectional BLAST with S. cerevisiae gene, added by getModelFromHomology

22. isocitrate dehydrogenase (NADP) (y000659), EC 1.1.1.42
   isocitrate + NADP(+) -> 2-oxoglutarate + CO2 + NADPH  (cytoplasm)
   Genes: YALI0F04095g
   Evidence: PMID 9175438
   Note: Reaction included due to orthology and bidirectional BLAST with S. cerevisiae gene, added by getModelFromHomology

23. phosphogluconate dehydrogenase (y000889), EC 1.1.1.44
   6-phospho-D-gluconate + NADP(+) -> CO2 + D-ribulose 5-phosphate + NADPH  (cytoplasm)
   Genes: YALI0B15598g
   Evidence: PMID 24626
   KEGG R01528
   Note: Reaction included due to orthology and bidirectional BLAST with S. cerevisiae gene, added by getModelFromHomology

Genes: YALI0C11363g, YALI0E30129g, YALI0E22649g, YALI0C05467g, YALI0E18029g, YALI0B13398g, YALI0F21219g, YALI0E02310g, YALI0C17831g, YALI0F04095g, YALI0B11330g, YALI0B15598g, YALI0B03630g, YALI0D03333g, YALI0F31735g, YALI0E04763g, YALI0E33143g, YALI0F01496g, YALI0D27126g, YALI0E02398g, YALI0C20669g